2702.514 (emmamglass/ProbioticsAndWomensHealth): Purine metabolism
Organism: Gardnerella vaginalis
61 reactions and 55 genes.
The model file names no subsystems; reactions are grouped by the subsystem or pathway that their identifiers have in BiGG, VMH, KEGG or MetaCyc, so a group may be only a fragment of its pathway.
Identifiers like abq:ABAZ39_06030 are KEGG genes, often of other species, which seem to stand in for this genome's matching genes.

- PPi + APS => Sulfate + ATP in the cytosol. Sulfate Adenylyltransferase (EC 2.7.7.4), encoded by abq:ABAZ39_06030 or gak:X907_0578 or pmob:HG718_01310 or rpe:RPE_1761 or azt:TSH58p_03810.
- ATP + APS <=> 3-phosphoadenylylsulfate + ADP + H+ in the cytosol. Adenylylsulfate Kinase (EC 2.7.1.25), encoded by abq:ABAZ39_06030 or gak:X907_0578 or pmob:HG718_01310 or rpe:RPE_1761 or azt:TSH58p_03810.
- ATP + AMP + H+ <=> 2 ADP in the cytosol. Adenylokinase (EC 2.7.4.3), encoded by gvg:HMPREF0421_21262.
- dITP + H2O => dIMP + PPi + 2 H+ in the cytosol. 2'-Deoxyinosine-5'-triphosphate pyrophosphohydrolase (EC 3.6.1.-, 3.6.1.19), encoded by gvh:HMPREF9231_1158 or hadh:FRZ61_49710 or cst:CLOST_0588 or htq:FRZ44_51300.
- H2O + GTP => GMP + PPi + 2 H+ in the cytosol. GTP diphosphohydrolase (diphosphate-forming) (EC 3.6.1.19, 3.6.1.8), encoded by gvh:HMPREF9231_1158 or hadh:FRZ61_49710 or cst:CLOST_0588 or htq:FRZ44_51300.
- H2O + GMP <=> Phosphate + Guanosine in the cytosol. 5'-AMP nucleotidase (EC 3.1.3.5), encoded by bih:BIP78_1623.
- Guanosine + H2O <=> Guanine + beta-D-Ribofuranose in the cytosol. Guanosine ribohydrolase (EC 3.2.2.1), encoded by gvg:HMPREF0421_21146 or gvh:HMPREF9231_1032 or tta:Theth_1215.
- PRPP + Guanine => PPi + H+ + GMP in the cytosol. Diphosphate 5-Phospho-Alpha-D-Ribosyltransferase (EC 2.4.2.22, 2.4.2.7, 2.4.2.8), encoded by gvg:HMPREF0421_20441 or syf:Synpcc7942_2454 or gvg:HMPREF0421_20854 or gvh:HMPREF9231_0433.
- ATP + H+ + GMP <=> ADP + GDP in the cytosol. Guanylate Kinase (EC 2.7.4.8), encoded by gvg:HMPREF0421_20760.
- Inosine + H2O <=> HYXN + beta-D-Ribofuranose in the cytosol. Inosinase (EC 3.2.2.1, 3.2.2.2), encoded by gvg:HMPREF0421_21146 or gvh:HMPREF9231_1032 or tta:Theth_1215.
- PRPP + HYXN => PPi + H+ + IMP in the cytosol. Hypoxanthine Phosphoribosyltransferase (EC 2.4.2.8), encoded by gvg:HMPREF0421_20441.
- GTP + L-Aspartate + IMP => GDP + Adenylosuccinate + Phosphate + 2 H+ in the cytosol. ADENYLOSUCCINATE-SYNTHASE-RXN (EC 6.3.4.4), encoded by gvg:HMPREF0421_20055.
- Adenylosuccinate <=> AMP + Fumarate in the cytosol. 6-N-(1,2-dicarboxyethyl)AMP AMP-lyase (EC 4.3.2.2), encoded by gvh:HMPREF9231_0908.
- SAICAR <=> AICAR + Fumarate in the cytosol. 6-N-(1,2-Dicarboxyethyl)Amp Amp-Lyase (EC 4.3.2.2), encoded by gvh:HMPREF9231_0908.
- 10-Formyltetrahydrofolate + AICAR <=> FAICAR + Tetrahydrofolate in the cytosol. 10-Formyltetrahydrofolate:5'-phosphoribosyl-5-amino-4- (EC 2.1.2.3), encoded by gvh:HMPREF9231_0718.
- 10-Formyltetrahydrofolate + GAR <=> H+ + Tetrahydrofolate + N-Formyl-GAR in the cytosol. Phosphoribosylglycinamide Formyltransferase (EC 2.1.2.2), encoded by gvh:HMPREF9231_0696.
- N-Formyl-GAR + H2O + ATP + L-Glutamine => ADP + Phosphate + L-Glutamate + H+ + 5'-Phosphoribosylformylglycinamidine in the cytosol. Phosphoribosylformylglycinamidine Synthase (EC 6.3.5.3), encoded by gvh:HMPREF9231_0694.
- 5'-Phosphoribosylformylglycinamidine + ATP <=> AIR + ADP + Phosphate + H+ in the cytosol. Phosphoribosylformylglycinamidine Cyclo-Ligase (EC 6.3.3.1), encoded by ruk:A4V00_16220 or erm:EYR00_11420 or gvh:HMPREF9231_0692 or clt:CM240_2724.
- ATP + H2CO3 + AIR => 5-phosphoribosyl-5-carboxyaminoimidazole + ADP + Phosphate + 2 H+ in the cytosol. 5-Amino-1-(5-Phospho-D-Ribosyl)Imidazole:Carbon-Dioxide Ligase (Adp-Forming) (EC 6.3.4.18), encoded by gvg:HMPREF0421_20882.
- FAICAR => H2O + IMP in the cytosol. IMP 1,2-hydrolase (decyclizing) (EC 2.1.2.3, 3.5.4.10), encoded by gvh:HMPREF9231_0718.
- H2O + IMP <=> Phosphate + Inosine in the cytosol. 5'-AMP nucleotidase (EC 3.1.3.5, 3.1.3.99), encoded by bih:BIP78_1623.
- H2O + NAD + IMP <=> NADH + H+ + XMP in the cytosol. IMP dehydrogenase (EC 1.1.1.205), encoded by gvg:HMPREF0421_20943 or gvh:HMPREF9231_0768.
- ATP + NH3 + XMP => PPi + AMP + 3 H+ + GMP in the cytosol. Gmp Synthetase (EC 6.3.4.1, 6.3.5.2), encoded by gvh:HMPREF9231_0973.
- H2O + ATP + L-Glutamine + XMP => PPi + AMP + L-Glutamate + 3 H+ + GMP in the cytosol. GMP synthase (EC 6.3.5.2), encoded by gvh:HMPREF9231_0973.
- H2O + XMP => Phosphate + Xanthosine in the cytosol. Xanthosine 5'-Phosphate Phosphohydrolase (EC 3.1.3.5), encoded by bih:BIP78_1623.
- Xanthosine + H2O <=> D-Ribose + XAN in the cytosol. RXN0-363 (EC 3.2.2.1, 3.2.2.8), encoded by gvg:HMPREF0421_21146 or gvh:HMPREF9231_1032 or tta:Theth_1215.
- PRPP + XAN => PPi + H+ + XMP in the cytosol. Xmp:Pyrophosphate Phosphoribosyltransferase (EC 2.4.2.22, 2.4.2.8), encoded by gvg:HMPREF0421_20441 or gvh:HMPREF9231_0433.
- Adenosine + H2O <=> Adenine + beta-D-Ribofuranose in the cytosol. N-Ribosyladenine Ribohydrolase (EC 3.2.2.1, 3.2.2.7), encoded by gvg:HMPREF0421_21146 or gvh:HMPREF9231_1032 or tta:Theth_1215.
- PRPP + Adenine => PPi + AMP + H+ in the cytosol. ADENPRIBOSYLTRAN-RXN (EC 2.4.2.7, 2.4.2.8), encoded by gvg:HMPREF0421_20441 or syf:Synpcc7942_2454 or gvg:HMPREF0421_20854.
- H2O + AMP <=> alpha-D-Ribose 5-phosphate + Adenine in the cytosol. Amp Phosphoribohydrolase (EC 3.2.2.4), encoded by prag:EKN56_03970.
- ITP + H2O => IMP + PPi + 2 H+ in the cytosol. Inosine 5'-triphosphate pyrophosphohydrolase (EC 3.6.1.-, 3.6.1.19, 3.6.1.8), encoded by gvh:HMPREF9231_1158 or hadh:FRZ61_49710 or cst:CLOST_0588 or htq:FRZ44_51300.
- 5'-Phosphoribosyl-4-carboxy-5-aminoimidazole => 5-phosphoribosyl-5-carboxyaminoimidazole + H+ in the cytosol. 5-carboxyamino-1-(5-phospho-D-ribosyl)imidazole carboxymutase (EC 5.4.99.18), encoded by gvg:HMPREF0421_20883.
- GDP + trdrd <=> dGDP + H2O + trdox in the cytosol. 2'-Deoxyguanosine 5'-diphosphate:oxidized-thioredoxin (EC 1.17.4.1), encoded by gvg:HMPREF0421_21333 or mev:Metev_0772 or gvg:HMPREF0421_21332.
- Phosphoenolpyruvate + H+ + dGDP <=> Pyruvate + dGTP in the cytosol. dATP:pyruvate O2-phosphotransferase (EC 2.7.1.40), encoded by gvg:HMPREF0421_20976.
- GDP + Phosphoenolpyruvate + H+ <=> Pyruvate + GTP in the cytosol. GTP:pyruvate 2-O-phosphotransferase (EC 2.7.1.40), encoded by gvg:HMPREF0421_20976.
- Phosphoenolpyruvate + H+ + dADP <=> dATP + Pyruvate in the cytosol. dATP:pyruvate 2-O-phosphotransferase (EC 2.7.1.40), encoded by gvg:HMPREF0421_20976.
- dGTP + H2O => dGMP + PPi + 2 H+ in the cytosol. 2'-Deoxyguanosine 5'-triphosphate diphosphohydrolase (EC 3.6.1.-, 3.6.1.19), encoded by gvh:HMPREF9231_1158 or hadh:FRZ61_49710 or cst:CLOST_0588 or htq:FRZ44_51300.
- H2O + dGMP => Phosphate + Deoxyguanosine in the cytosol. 2'-Deoxyguanosine 5'-monophosphate phosphohydrolase (EC 3.1.3.5), encoded by bih:BIP78_1623.
- H2O + dGTP <=> Deoxyguanosine + Triphosphate + H+ in the cytosol. dGTP triphosphohydrolase (EC 3.1.5.1), encoded by gvg:HMPREF0421_20910.
- ATP + H+ + dGMP <=> ADP + dGDP in the cytosol. Dgmp Phosphotransferase (EC 2.7.4.12, 2.7.4.8), encoded by gvg:HMPREF0421_20760.
- ADP + trdrd <=> H2O + dADP + trdox in the cytosol. 2'-Deoxyadenosine 5'-diphosphate:oxidized-thioredoxin (EC 1.17.4.1), encoded by gvg:HMPREF0421_21333 or mev:Metev_0772 or gvg:HMPREF0421_21332.
- dAMP + ATP + H+ <=> dADP + ADP in the cytosol. Atp:Damp Phosphotransferase (EC 2.7.4.11, 2.7.4.3), encoded by gvg:HMPREF0421_21262.
- ATP + GTP <=> AMP + 2 H+ + Guanosine 5'-triphosphate,3'-diphosphate in the cytosol. Gtp Diphosphokinase (EC 2.7.6.5), encoded by gvh:HMPREF9231_0300 or gvg:HMPREF0421_21112 or gvh:HMPREF9231_0928.
- Guanosine 5'-triphosphate,3'-diphosphate + H2O => Guanosine 3',5'-bis(diphosphate) + Phosphate + H+ in the cytosol. Guanosine-5'-Triphosphate,3'-Diphosphate Pyrophosphatase (EC 3.6.1.11, 3.6.1.40), encoded by gvg:HMPREF0421_20721.
- H2O + Guanosine 3',5'-bis(diphosphate) => PPi + GDP in the cytosol. Guanosine-3',5'-bis(diphosphate) 3'-pyrophosphohydrolase (EC 3.1.7.2), encoded by gvh:HMPREF9231_0928.
- ATP => cAMP + PPi + H+ in the cytosol. Adenylate Cyclase, Nucleus (EC 4.6.1.1), encoded by ter:Tery_3412 or arp:NIES39_A07050 or aba:Acid345_2395 or teh:GKE56_07695.
- GTP => cGMP + PPi + H+ in the cytosol. Guanylate Cyclase, Nucleus (EC 4.6.1.1, 4.6.1.2), encoded by ter:Tery_3412 or arp:NIES39_A07050 or aba:Acid345_2395 or teh:GKE56_07695.
- H2O + AMP => Phosphate + Adenosine in the cytosol. 5'-Nucleotidase (EC 3.1.3.5), encoded by bih:BIP78_1623.
- H2O + ATP => ADP + Phosphate + H+ in the cytosol. 3.6.4.9-RXN (EC 3.6.1.15, 3.6.1.3, 3.6.1.5), encoded by cki:Calkr_2296 or cben:EG339_12470 or cmq:B840_02390.
- ATP + L-Aspartate + 5'-Phosphoribosyl-4-carboxy-5-aminoimidazole => ADP + Phosphate + 2 H+ + SAICAR in the cytosol. Phosphoribosylaminoimidazole-Succinocarboxamide Synthetase (EC 6.3.2.6), encoded by gvh:HMPREF9231_0695.
- 5-Amino-4-imidazolecarboxyamide + PRPP => AICAR + PPi + H+ in the cytosol. 1-(5'-Phosphoribosyl)-5-Amino-4-Imidazolecarboxamide:Pyrophosphate Phosphoribosyltransferase (EC 2.4.2.7), encoded by syf:Synpcc7942_2454 or gvg:HMPREF0421_20854.
- XppppX + H2O => H+ + XMP + XTP in the cytosol. P1,P4-Bis(5'-nucleosyl)-tetraphosphate nucleotidohydrolase (EC 3.6.1.17), encoded by pas:Pars_2202.
- XTP + H2O => XMP + PPi + 2 H+ in the cytosol. XTP pyrophosphohydrolase (EC 3.6.1.-, 3.6.1.19, 3.6.1.66), encoded by gvh:HMPREF9231_1158 or hadh:FRZ61_49710 or cst:CLOST_0588 or htq:FRZ44_51300.
- GppppG + H2O => GTP + H+ + GMP in the cytosol. Bis(5'-Nucleosyl)-Tetraphosphatase (Asymmetrical) (EC 3.6.1.17), encoded by pas:Pars_2202.
- H2O + L-Glutamine + PRPP => PPi + L-Glutamate + H+ + 5-Phosphoribosylamine in the cytosol. Glutamine Ribosylpyrophosphate 5-Phosphate Amidotransferase (EC 2.4.2.14), encoded by gvg:HMPREF0421_20875.
- 5-Phosphoribosylamine + ATP + Glycine => GAR + ADP + Phosphate + H+ in the cytosol. Phosphoribosylglycinamide Synthetase (EC 6.3.4.13), encoded by gvg:HMPREF0421_20877.
- ATP + APS => Sulfate + H+ + AppppA in the cytosol. APS:ATP adenylyltransferase (EC 2.7.7.53), encoded by cef:CE0265.
- AppppA + H2O <=> ATP + AMP + H+ in the cytosol. P1,P4-Bis(5'-Adenosyl)-Tetraphosphate Adenylohydrolase (EC 3.6.1.17, 3.6.1.61), encoded by pas:Pars_2202.
- ATP + ADP => Phosphate + H+ + AppppA in the cytosol. ADP:ATP adenylyltransferase (EC 2.7.7.53), encoded by cef:CE0265.
- H2O + dAMP => Deoxyadenosine + Phosphate in the cytosol. 2'-Deoxyadenosine 5'-monophosphate phosphohydrolase (EC 3.1.3.5), encoded by bih:BIP78_1623.
- ATP + Deoxyadenosine <=> ADP + H+ + dAMP in the cytosol. ATP:deoxyadenosine 5'-phosphotransferase (EC 2.7.1.76), no gene assigned.